Cardiolipin Biosynthesis CL(18:1(11Z)/16:1(9Z)/18:2(9Z,12Z)/16:1(9Z)) (SMP0069935, PW070949)

Organism: Mus musculus
Category: Metabolic
Propagated by homology from PW029353

Summary
Cardiolipin (CL) is an important component of the inner mitochondrial membrane where it constitutes about 20% of the total lipid composition. It is essential for the optimal function of numerous enzymes that are involved in mitochondrial energy metabolism (Wikipedia). Cardiolipin biosynthesis occurs mainly in the mitochondria, but there also exists an alternative synthesis route for CDP-diacylglycerol that takes place in the endoplasmic reticulum. This second route may supplement this pathway. All membrane-localized enzymes are coloured dark green in the image. First, dihydroxyacetone phosphate (or glycerone phosphate) from glycolysis is used by the cytosolic enzyme glycerol-3-phosphate dehydrogenase [NAD(+)] to synthesize sn-glycerol 3-phosphate. Second, the mitochondrial outer membrane enzyme glycerol-3-phosphate acyltransferase esterifies an acyl-group to the sn-1 position of sn-glycerol 3-phosphate to form 1-acyl-sn-glycerol 3-phosphate (lysophosphatidic acid or LPA). Third, the enzyme 1-acyl-sn-glycerol-3-phosphate acyltransferase converts LPA into phosphatidic acid (PA or 1,2-diacyl-sn-glycerol 3-phosphate) by esterifying an acyl-group to the sn-2 position of the glycerol backbone. PA is then transferred to the inner mitochondrial membrane to continue cardiolipin synthesis. Fourth, magnesium-dependent phosphatidate cytidylyltransferase catalyzes the conversion of PA into CDP-diacylglycerol. Fifth, CDP-diacylglycerol--glycerol-3-phosphate 3-phosphatidyltransferase synthesizes phosphatidylglycerophosphate (PGP). Sixth, phosphatidylglycerophosphatase and protein-tyrosine phosphatase dephosphorylates PGP to form phosphatidylglycerol (PG). Last, cardiolipin synthase catalyzes the synthesis of cardiolipin by transferring a phosphatidyl group from a second CDP-diacylglycerol to PG. It requires a divalent metal cation cofactor.

Reactions
1. NADH + Dihydroxyacetone phosphate + Hydrogen Ion => NAD + Glycerol 3-phosphate; catalyst: Glycerol-3-phosphate dehydrogenase [NAD(+)], cytoplasmic (Gpd1)
2. Glycerol 3-phosphate + cis-Vaccenoyl-CoA => Coenzyme A + LPA(18:1(11Z)/0:0); catalyst: Glycerol-3-phosphate acyltransferase 1, mitochondrial (Gpam)
3. Palmitoleyl-CoA + LPA(18:1(11Z)/0:0) => Coenzyme A + PA(18:1(11Z)/16:1(9Z)); catalyst: 1-acyl-sn-glycerol-3-phosphate acyltransferase epsilon (Agpat5)
4. Transport: PA(18:1(11Z)/16:1(9Z)) [Mitochondrial Outer Membrane] => PA(18:1(11Z)/16:1(9Z)) [Mitochondrial Inner Membrane]
5. Cytidine triphosphate + PA(18:1(11Z)/16:1(9Z)) => CDP-DG(18:1(11Z)/16:1(9Z)) + Pyrophosphate; catalyst: Phosphatidate cytidylyltransferase 2 (Cds2); EC 2.7.7.41
6. CDP-DG(18:1(11Z)/16:1(9Z)) + Glycerol 3-phosphate => Cytidine monophosphate + PGP(18:1(11Z)/16:1(9Z)); catalyst: CDP-diacylglycerol--glycerol-3-phosphate 3-phosphatidyltransferase, mitochondrial (Pgs1); EC 2.7.8.5
7. Water + PGP(18:1(11Z)/16:1(9Z)) => PG(18:1(11Z)/16:1(9Z)) + Phosphate; catalyst: Phosphatidylglycerophosphatase and protein-tyrosine phosphatase 1 (Ptpmt1)
8. PG(18:1(11Z)/16:1(9Z)) + CDP-DG(18:2(9Z,12Z)/16:1(9Z)) => Cytidine monophosphate + CL(18:1(11Z)/16:1(9Z)/18:2(9Z,12Z)/16:1(9Z)); catalyst: Cardiolipin synthase (CMP-forming) (Crls1)

Linked pathways
Glycolysis via Dihydroxyacetone phosphate

Proteins
Glycerol-3-phosphate acyltransferase 1, mitochondrial (Gpam, Q61586); Phosphatidylglycerophosphatase and protein-tyrosine phosphatase 1 (Ptpmt1, Q66GT5); CDP-diacylglycerol--glycerol-3-phosphate 3-phosphatidyltransferase, mitochondrial (Pgs1, Q8BHF7); Phosphatidate cytidylyltransferase 2 (Cds2, Q99L43); 1-acyl-sn-glycerol-3-phosphate acyltransferase epsilon (Agpat5, Q9D1E8); Cardiolipin synthase (CMP-forming) (Crls1, Q80ZM8); Glycerol-3-phosphate dehydrogenase [NAD(+)], cytoplasmic (Gpd1, P13707)

Metabolites
CDP-DG(18:1(11Z)/16:1(9Z)); CDP-DG(18:2(9Z,12Z)/16:1(9Z)); CL(18:1(11Z)/16:1(9Z)/18:2(9Z,12Z)/16:1(9Z)); Coenzyme A; Cytidine monophosphate; Cytidine triphosphate; Dihydroxyacetone phosphate; Glycerol 3-phosphate; Hydrogen Ion; LPA(18:1(11Z)/0:0); NAD; NADH; PA(18:1(11Z)/16:1(9Z)); PG(18:1(11Z)/16:1(9Z)); PGP(18:1(11Z)/16:1(9Z)); Palmitoleyl-CoA; Phosphate; Pyrophosphate; Water; cis-Vaccenoyl-CoA

References
PMID 22409430